One subsystem of Path2Models BMID000000140629, a genome-scale metabolic model of Nitrosomonas sp. (strain Is79A3): 1 reaction and 3 genes.
The model assigns no subsystems; reactions are grouped by the KEGG pathway of their KEGG reaction, so a group may be only a fragment of its pathway. Arrows are two-way because the pipeline did not curate directions.

1. 5,10-Methylenetetrahydrofolate:glycine hydroxymethyltransferase, EC 2.1.2.1
   (6R)-5,10-methylenetetrahydrofolate + H2O + glycine ⇌ L-serine + (6S)-5,6,7,8-tetrahydrofolate  (intracellular)
   Genes: Nit79A3_0161 or Nit79A3_1222 or MetaCyc_GH7H_162_MONOMER

Genes: Nit79A3_0161, Nit79A3_1222, MetaCyc_GH7H_162_MONOMER

Subsystem: Cyanoamino acid metabolism